# Cardiolipin Biosynthesis CL(i-12:0/i-12:0/a-15:0/i-24:0)[rac] (SMP0431230)

Organism: Mus musculus
Category: Metabolite Pathway / Metabolic

## Description
Cardiolipin (CL) is an important component of the inner mitochondrial membrane where it constitutes about 20% of the total lipid composition. It is essential for the optimal function of numerous enzymes that are involved in mitochondrial energy metabolism (Wikipedia). Cardiolipin biosynthesis occurs mainly in the mitochondria, but there also exists an alternative synthesis route for CDP-diacylglycerol that takes place in the endoplasmic reticulum. This second route may supplement this pathway. All membrane-localized enzymes are coloured dark green in the image. First, dihydroxyacetone phosphate (or glycerone phosphate) from glycolysis is used by the cytosolic enzyme glycerol-3-phosphate dehydrogenase [NAD(+)] to synthesize sn-glycerol 3-phosphate. Second, the mitochondrial outer membrane enzyme glycerol-3-phosphate acyltransferase esterifies an acyl-group to the sn-1 position of sn-glycerol 3-phosphate to form 1-acyl-sn-glycerol 3-phosphate (lysophosphatidic acid or LPA). Third, the enzyme 1-acyl-sn-glycerol-3-phosphate acyltransferase converts LPA into phosphatidic acid (PA or 1,2-diacyl-sn-glycerol 3-phosphate) by esterifying an acyl-group to the sn-2 position of the glycerol backbone. PA is then transferred to the inner mitochondrial membrane to continue cardiolipin synthesis. Fourth, magnesium-dependent phosphatidate cytidylyltransferase catalyzes the conversion of PA into CDP-diacylglycerol. Fifth, CDP-diacylglycerol--glycerol-3-phosphate 3-phosphatidyltransferase synthesizes phosphatidylglycerophosphate (PGP). Sixth, phosphatidylglycerophosphatase and protein-tyrosine phosphatase dephosphorylates PGP to form phosphatidylglycerol (PG). Last, cardiolipin synthase catalyzes the synthesis of cardiolipin by transferring a phosphatidyl group from a second CDP-diacylglycerol to PG. It requires a divalent metal cation cofactor.

## Reactions among these elements
1. Dihydroxyacetone phosphate + NADH => Glycerol 3-phosphate + NAD; catalysed by Glycerol-3-phosphate dehydrogenase [NAD(+)], cytoplasmic (Gpd1)
2. Isododecanoyl-CoA + Glycerol 3-phosphate => Coenzyme A + LysoPA(i-12:0/0:0); catalysed by Glycerol-3-phosphate acyltransferase
3. LysoPA(i-12:0/0:0) + Isododecanoyl-CoA => PA(i-12:0/i-12:0) + Coenzyme A; catalysed by 1-Acyl-sn-glycerol-3-phosphate acyltransferase epsilon
4. Cytidine triphosphate + PA(i-12:0/i-12:0) => Pyrophosphate + CDP-DG(i-12:0/i-12:0); catalysed by Phosphatidate cytidylyltransferase 2
5. CDP-DG(i-12:0/i-12:0) + Glycerol 3-phosphate => PGP(i-12:0/i-12:0) + Cytidine monophosphate; catalysed by CDP-diacylglycerol--glycerol-3-phosphate 3-phosphatidyltransferase, mitochondrial

## Proteins
Glycerol-3-phosphate dehydrogenase [NAD(+)], cytoplasmic (Gpd1, P13707); Glycerol-3-phosphate dehydrogenase [NAD(+)], cytoplasmic (Gpd1, Q5DTS5); 1-Acyl-sn-glycerol-3-phosphate acyltransferase epsilon (Agpat5, Q9D1E8); 1-acyl-sn-glycerol-3-phosphate acyltransferase epsilon (Agpat5, Q8CGN6); Phosphatidate cytidylyltransferase 2 (Cds2, Q99L43); Phosphatidate cytidylyltransferase 2 (Cds2, Q6NSU1); CDP-diacylglycerol--glycerol-3-phosphate 3-phosphatidyltransferase, mitochondrial (Pgs1, Q8BHF7); CDP-diacylglycerol--glycerol-3-phosphate 3-phosphatidyltransferase, mitochondrial (Pgs1, Q8R4R7); Phosphatidylglycerophosphatase and protein-tyrosine phosphatase 1 (Ptpmt1, Q66GT5); Phosphatidylglycerophosphatase and protein-tyrosine phosphatase 1 (Ptpmt1, Q9D622); Glycerol-3-phosphate acyltransferase; Cardiolipin synthase

## Genes in the diagram
Gpam, Crls1

## Metabolites
CDP-DG(a-15:0/i-24:0); CDP-DG(i-12:0/i-12:0); Coenzyme A; Cytidine monophosphate; Cytidine triphosphate; Dihydroxyacetone phosphate; Glycerol 3-phosphate; Hydrogen Ion; Isododecanoyl-CoA; LysoPA(i-12:0/0:0); NAD; NADH; PA(i-12:0/i-12:0); PG(16:0/16:0); PGP(i-12:0/i-12:0); Phosphate; Pyrophosphate; Water

## References
PMID 3027100, PMID 3755721, PMID 3015943, PMID 1721057, PMID 16682971, PMID 16141072